One subsystem of AGORA2 Bacillus cereus F, a genome-scale metabolic model of Bacillus cereus F, version 2.01: 15 reactions and 27 genes.

reaction | equation | compartment | EC | gene rule | PMID
acetyl-CoA C-acyltransferase (butanoyl-CoA) (r) | Acetyl-CoA + Butanoyl-CoA ⇌ 3-Oxohexanoyl-CoA + CoA | cytosol | 2.3.1.16 | MW1_RS26850 or (MW1_RS25125 or MW1_RS17540 or MW1_RS19910) or (MW1_RS17540 or MW1_RS25125 or WP_016718229.1 or WP_001206327.1 or WP_000552083.1 or WP_016719010.1 or MW1_RS19910) | -
acetyl-CoA C-acyltransferase (hexanoyl-CoA) (r) | Acetyl-CoA + Hexanoyl-CoA (n-C6:0CoA) ⇌ 3-Oxooctanoyl-CoA + CoA | cytosol | 2.3.1.16 | MW1_RS26850 or (MW1_RS19910 or MW1_RS17540 or MW1_RS25125) | -
acetyl-CoA C-acyltransferase (octanoyl-CoA) (r) | Acetyl-CoA + Octanoyl-CoA (n-C8:0CoA) ⇌ 3-Oxodecanoyl-CoA + CoA | cytosol | 2.3.1.16 | MW1_RS26850 or (MW1_RS25125 or MW1_RS17540 or MW1_RS19910) | -
acetyl-CoA C-acyltransferase (decanoyl-CoA) (r) | Acetyl-CoA + Decanoyl-CoA (n-C10:0CoA) ⇌ 3-Oxododecanoyl-CoA + CoA | cytosol | 2.3.1.16 | MW1_RS26850 or (MW1_RS19910 or MW1_RS17540 or MW1_RS25125) | -
acetyl-CoA C-acyltransferase (dodecanoyl-CoA) (r) | Acetyl-CoA + Dodecanoyl-CoA (n-C12:0CoA) ⇌ 3-Oxotetradecanoyl-CoA + CoA | cytosol | 2.3.1.16 | MW1_RS26850 or (MW1_RS19910 or MW1_RS17540 or MW1_RS25125) | -
acetyl-CoA C-acyltransferase (tetradecanoyl-CoA) (r) | Acetyl-CoA + Tetradecanoyl-CoA (n-C14:0CoA) ⇌ 3-oxopalmitoyl-CoA(4-) + CoA | cytosol | 2.3.1.16 | MW1_RS26850 or (MW1_RS19910 or MW1_RS17540 or MW1_RS25125) | -
O-Acylcarnitine acylhydrolase | H2O + O-Acylcarnitine ⇌ R total + L-Carnitine + H+ | cytosol | - | MW1_RS16400 | -
Acetyl Coenzyme A Carboxylase | Acetyl-CoA + ATP + Bicarbonate → ADP + H+ + Malonyl-CoA + phosphate | cytosol | 6.4.1.2 | WP_016717530.1 or (MW1_RS02750 or MW1_RS02250) | -
Malonyl Coenzyme A-Acp Transacylase | acyl carrier protein + Malonyl-CoA ⇌ CoA + Malonyl-[acyl-carrier protein] | cytosol | 2.3.1.85 | MW1_RS18630 or WP_016718307.1 | -
acetyl-[acyl-carrier-protein]: malonateS-[acyl-carrier-protein]transferase | Malonate + Acetyl-ACP ⇌ Acetate + Malonyl-[acyl-carrier protein] | cytosol | - | WP_000581384.1 | -
Acetyl Coenzyme A Acp Transacylase | acyl carrier protein + Acetyl-CoA ⇌ Acetyl-ACP + CoA | cytosol | 2.3.1.38 | MW1_RS06215 and (MW1_RS06210 or MW1_RS09220 or MW1_RS09675) | -
(3S)-3-Hydroxyacyl-CoA:NAD+ oxidoreductase | (S)-3-Hydroxyacyl-CoA + NAD+ ⇌ 3-Oxoacyl-CoA + H+ + NADH | cytosol | - | MW1_RS25130 or WP_016718844.1 | -
(3R)-3-Hydroxyacyl-CoA:NADP+ oxidoreductase | NADP+ + (R)-3-Hydroxyacyl-CoA ⇌ 3-Oxoacyl-CoA + H+ + NADPH | cytosol | - | WP_000250412.1 or MW1_RS06905 | -
(S)-3-Hydroxybutanoyl-CoA:NADP+ oxidoreductase | 3-Hydroxybutanoyl-CoA + NADP+ ⇌ Acetoacetyl-CoA + 2 H+ + NADPH | cytosol | - | MW1_RS26845 or WP_000116031.1 | -
Palmitoyl-CoA:retinol O-acyltransferase | O2 + Palmitoyl-CoA (n-C16:0CoA) + All-trans-Retinol → Retinyl Palmitate + CoA + H2O | cytosol | - | MW1_RS27055 or WP_000067214.1 | -

Genes: WP_000581384.1, MW1_RS26850, MW1_RS25125, MW1_RS17540, MW1_RS19910, WP_016718229.1, WP_001206327.1, WP_000552083.1, WP_016719010.1, MW1_RS16400, WP_016717530.1, MW1_RS02750, MW1_RS02250, MW1_RS06215, MW1_RS06210, MW1_RS09220, MW1_RS09675, MW1_RS25130, WP_016718844.1, WP_000250412.1, MW1_RS06905, MW1_RS26845, WP_000116031.1, MW1_RS18630, WP_016718307.1, MW1_RS27055, WP_000067214.1

Subsystem: Fatty acid oxidation